# Biosynthesis of enediyne antibiotics - Kitasatospora sp. CMC57
KEGG pathway kic01059
Organism: Kitasatospora sp. CMC57 (Prokaryotes > Bacteria > Actinomycetota > Kitasatospora)
Genes are placed on KEGG's reference pathway by orthology. The organism may not use every step.
Only part of this genome's gene assignments is listed here.
Class: Metabolism > Metabolism of terpenoids and polyketides

Reactions:
* 3-Hydroxyhexadeca-4,6,8,10,12,14-hexaenoyl-[acp] => 1,3,5,7,9,11,13-Pentadecaheptaene. 3-Hydroxyhexadeca-4,6,8,10,12,14-hexaenoyl-[acp] <=> 1,3,5,7,9,11,13-Pentadecaheptaene + CO2 + Acyl-carrier protein (R11436). Catalysed by enediyne core biosynthesis thioesterase: KCMC57_up60070.
* NDP-4-oxo-6-deoxy-D-mannose <=> NDP-2,6-dideoxy-D-glycero-hex-2-enos-4-ulose (R11431). Catalysed by NDP-hexose 2,3-dehydratase: KCMC57_up33970.

Other genes on the map:
* KCMC57_up60050: cytochrome P450 [K21164]
